645463.109.PATRIC.KEGGprot.bhi (csbl/cdifficile_diet_interactions): Fluorobenzoate degradation
Organism: an organism or community that the file does not name
3 reactions and 3 genes.
The model file names no subsystems; reactions are grouped by the subsystem or pathway that their identifiers have in BiGG, VMH, KEGG or MetaCyc, so a group may be only a fragment of its pathway.
The model names genes by KEGG entries, such as pdx:Psed_0821. These are probably homologs, not this organism's own genes.

- 4-Fluoromuconolactone → 3-Fluoro-cis,cis-muconate + H+ in the cytosol. 4-fluoromuconolactone lyase (decyclizing) (EC 5.5.1.1), encoded by pdx:Psed_0821.
- 5-Fluoromuconolactone + H2O ⇌ F- + 2 H+ + Maleylacetate in the cytosol. 5-fluoromuconolactone lactonohydrolase (EC 3.1.1.45), encoded by pla:Plav_2252 or mgy:MGMSRv2__3679.
- H2O + 4-Fluoromuconolactone ⇌ 2 H+ + F- + Maleylacetate in the cytosol. 4-fluoromuconolactone lactonohydrolase (EC 3.1.1.45), encoded by pla:Plav_2252 or mgy:MGMSRv2__3679.

Genes: pdx:Psed_0821, pla:Plav_2252, mgy:MGMSRv2__3679